enterobactin biosynthesis in an organism or community that the file does not name
Subsystem of ec042 (PaulineGHG/aucomana), a genome-scale metabolic model of an organism or community that the file does not name. It holds 8 reactions and 8 genes.

- ATP + 2,3-dihydroxybenzoate + H+ -> (2,3-dihydroxybenzoyl)adenylate + diphosphate in the cytosol. enterobactin synthetase, encoded by (EC042_0632) or (EC042_0624) or (EC042_0620) or (EC042_0633) or (EC042_2217).
- (2,3-dihydroxybenzoyl)adenylate + a holo-[EntB aryl-carrier protein] -> a 2,3-dihydroxybenzoyl-[EntB aryl-carrier protein] + AMP + H+ in the cytosol. enterobactin synthetase, encoded by (EC042_0633) or (EC042_0620) or (EC042_0624) or (EC042_0632) or (EC042_2217).
- a seryl-[EntF L-seryl-carrier protein] + a 2,3-dihydroxybenzoyl-[EntB aryl-carrier protein] -> a holo-[EntB aryl-carrier protein] + an N-(2,3-dihydroxybenzoyl)-seryl-[EntF L-seryl-carrier protein] + H+ in the cytosol. enterobactin synthetase component F, encoded by (EC042_0633) or (EC042_0620) or (EC042_0624) or (EC042_0632) or (EC042_2217).
- 3 an N-(2,3-dihydroxybenzoyl)-seryl-[EntF L-seryl-carrier protein] -> enterobactin + 3 a holo-[EntF L-seryl-carrier protein] in the cytosol. enterobactin synthetase component F, encoded by (EC042_0632) or (EC042_0624) or (EC042_0620) or (EC042_0633) or (EC042_2217).
- a holo-[EntF L-seryl-carrier protein] + (L-seryl)adenylate -> a seryl-[EntF L-seryl-carrier protein] + AMP + H+ in the cytosol. enterobactin synthetase component F, encoded by (EC042_0624) or (EC042_0620) or (EC042_0632) or (EC042_0633) or (EC042_2217).
- an apo-[EntB aryl-carrier protein] + coenzyme A -> a holo-[EntB aryl-carrier protein] + adenosine 3',5'-bisphosphate + H+ in the cytosol. holo-[acyl-carrier-protein] synthase, encoded by (EC042_0620) or (EC042_2767) or (EC042_3755) or (EC042_4069).
- L-serine + ATP + H+ -> (L-seryl)adenylate + diphosphate in the cytosol. enterobactin synthetase component F, encoded by (EC042_0632) or (EC042_0624) or (EC042_0620) or (EC042_0633) or (EC042_2217).
- an apo-[EntF L-seryl-carrier protein] + coenzyme A -> a holo-[EntF L-seryl-carrier protein] + adenosine 3',5'-bisphosphate + H+ in the cytosol. holo-[acyl-carrier-protein] synthase, encoded by (EC042_3755) or (EC042_2767) or (EC042_0620) or (EC042_4069).